A KEGG organism pathway
Organism: Rickettsia rickettsii Arizona (Prokaryotes > Bacteria > Alphaproteobacteria > Rickettsia)
Derived from the reference map by orthology, which does not show that the pathway is active here.

## Genes
  RPO_05095: transcription-repair coupling factor [K03723; EC 5.6.2.4]
  uvrA (RPO_07160): excinuclease ABC subunit A [K03701]
  RPO_01500: excinuclease ABC subunit B [K03702]
  uvrC (RPO_04840): excinuclease ABC subunit C [K03703]
  RPO_03525: DNA helicase II [K03657; EC 5.6.2.4]
  ligA (RPO_06145): NAD-dependent DNA ligase LigA [K01972; EC 6.5.1.2]

The pathway described above: Nucleotide excision repair - Rickettsia rickettsii Arizona
KEGG pathway rra03420
Class: Genetic Information Processing > Replication and repair

Nucleotide excision repair (NER) is a mechanism to recognize and repair bulky DNA damage caused by compounds, environmental carcinogens, and exposure to UV-light. In humans hereditary defects in the NER pathway are linked to at least three diseases: xeroderma pigmentosum (XP), Cockayne syndrome (CS), and trichothiodystrophy (TTD). The repair of damaged DNA involves at least 30 polypeptides within two different sub-pathways of NER known as transcription-coupled repair (TCR-NER) and global genome repair (GGR-NER). TCR refers to the expedited repair of lesions located in the actively transcribed strand of genes by RNA polymerase II (RNAP II). In GGR-NER the first step of damage recognition involves XPC-hHR23B complex together with XPE complex (in prokaryotes, uvrAB complex). The following steps of GGR-NER and TCR-NER are similar.
